Reduced_model_CF_WT_P2_Bio142 (LewisLabUCSD/iCHO3K), a genome-scale metabolic model of an organism or community that the file does not name: subsystems with one or two reactions

METHIONINE METABOLISM
- H+ + h2o + o2 + l-methionine <-> ammonium + hydrogen peroxide + 4-methylthio-2-oxobutanoate in the cytosol. GAUGE-R00648, encoded by LOC100753207 or Znf692 or Il4i1.

PENTOSE AND GLUCURONATE INTERCONVERSIONS
- H+ + NADH + d-ribulose 5-phosphate(2-) <-> NAD+ + d-ribitol 5-phosphate in the cytosol. ribitol 5-phosphate dehydrogenase, no gene assigned.
- NADP+ + xylitol c5h12o5 -> H+ + NADPH + aldehydo-d-xylose in the cytosol. xylitol reductase (EC 1.1.1.21, 1.1.1.307), encoded by Akr1b1 or Akr1b8.

ASCORBATE AND ALDARATE METABOLISM
- NADPH + dehydroascorbate -> NADP+ + l-ascorbate in the cytosol. dehydroascorbate reductase, encoded by Glrx or Glrx2 or Gsto1.
- 2 reduced glutathione + dehydroascorbate -> oxidized glutathione + l-ascorbate in the cytosol. Glutathione dehydrogenase (dehydroascorbate reductase) (EC 1.8.5.1), encoded by Gsto1.

ANDROGEN AND ESTROGEN SYNTHESIS AND METABOLISM
- NAD+ + estriol c <-> H+ + NADH + 16alpha-hydroxyestrone in the cytosol. GapFill-R04681, encoded by Hsd17b1 or Hsd17b12 or Hsd17b2 or LOC100762147 or Hsd17b8 or Hsd17b7.
- H+ + o2 + NADPH + estrone cytosol -> h2o + NADP+ + 16alpha-hydroxyestrone in the cytosol. RE2235 (EC 1.14.13.-, 1.14.14.1), encoded by LOC100751269.

CARNITINE SHUTTLE
- octanoyl carnitine [cytosol] -> octanoyl carnitine [mitochondrion]. C8:0 acylcarnitine transport to mitochondria, encoded by Slc25a20.
- Malonylcarnitine [cytosol] -> Malonylcarnitine [mitochondrion]. Malonyl carnitine transport into mitochondria, encoded by Slc25a20.

AMINO ACID DERIVATIVE
- o2 + 2 n-(omega)-hydroxyarginine <-> 2 l-citrulline + 2 nitric oxide in the cytosol. N-(omega)-Hydroxyarginine,NADPH:oxygen oxidoreductase (nitric-oxide-forming), encoded by LOC100752211 or LOC103158988 or LOC100773531.

CYSTEINE METABOLISM
- H+ + sulfite + mercaptopyruvate -> pyruvate + hydroxidodioxidosulfidosulfate(1-) in the cytosol. 3-mercaptopyruvate sulfurtransferase, encoded by Mpst.

D-ALANINE METABOLISM
- H+ [cytosol] + pyruvate [cytosol] <-> pyruvate [peroxisome] + H+ [peroxisome]. pyruvate peroxisomal transport via proton symport, encoded by Slc16a1 or Slc16a7.

BUTANOATE METABOLISM
- NAD+ + (r)-3-hydroxybutanoate <-> H+ + NADH + acetoacetate in the mitochondrion. (R)-3-Hydroxybutanoate:NAD+ oxidoreductase (EC 1.1.1.30), encoded by Bdh1 or Bdh1.

PROTEIN DEGRADATION
- 43 h2o + 43 atp c10h12n5o13p3 + mitoapo-acp -> 3 l-alanine + 3 glycine + l-asparagine + 13 l-aspartate(1-) + 9 l-glutamate(1-) + l-argininium(1+) + 5 l-proline + 43 adp c10h12n5o10p2 + 43 phosphate + 3 l-glutamine + 3 l-serine + l-threonine + l-cysteine + 5 l-methionine + 3 l-phenylalanine + 4 l-tyrosine + 8 l-isoleucine + 10 l-leucine + 7 l-lysinium(1+) + 6 l-valine + l-histidine in the mitochondrion. Protein Degradation, no gene assigned.

FATTY ACID OXIDATION
- h2o + CoA + NAD+ + FAD + pentadecanoyl coenzyme a -> acetyl-coa + H+ + NADH + FADH2 + c13:0 fatty acyl-coa in the mitochondrion. Beta oxidation of long chain fatty acid (odd chain), encoded by Acadvl and Hadha and Hadhb.